Path2Models BMID000000140589: Nitrotoluene degradation
Organism: Slackia heliotrinireducens (strain ATCC 29202 / DSM 20476 / NCTC 11029 / RHS 1)
1 reaction and 2 genes.
The model assigns no subsystems; reactions are grouped by the KEGG pathway of their KEGG reaction, so a group may be only a fragment of its pathway. Arrows are two-way because the pipeline did not curate directions.

- 2,4-Diamino-6-nitrotoluene ⇌ 2,4-Diamino-6-hydroxylaminotoluene in the intracellular. R08034 (EC 1.12.7.2, 1.12.99.6, 1.2.7.1, 1.2.7.4, 1.2.99.2, 2.1.1.245), encoded by Shel_12900 or Shel_12910.

Genes: Shel_12900, Shel_12910